One subsystem of AGORA2 Escherichia coli DEC9A, a genome-scale metabolic model of Escherichia coli DEC9A, version 2.01: 8 reactions and 9 genes.

reaction | equation | compartment | EC | gene rule | PMID
Ferrochelatase, Cytosol | Fe2+ + Protoporphyrin -> 2 proton + Protoheme | cytosol | - | BF03_RS22080 | -
Heme O synthase | Farnesyl diphosphate + Water + Protoheme -> Heme O + Diphosphate | cytosol | 2.5.1.- | BF03_RS22320 | -
glutamate-1-semialdehyde aminotransferase | L-Glutamate 1-semialdehyde <-> 5-Amino-4-oxopentanoate | cytosol | 5.4.3.8 | BF03_RS24015 | -
Porphobilinogen Synthase | 2 5-Amino-4-oxopentanoate -> 2 Water + proton + Porphobilinogen | cytosol | 4.2.1.24 | BF03_RS22615 | -
Hydroxymethylbilane Synthase | Water + 4 Porphobilinogen -> Hydroxymethylbilane + 4 Ammonium | cytosol | 2.5.1.61, 4.3.1.8 | BF03_RS04095 | -
Uroporphyrinogen-Iii Synthase | Hydroxymethylbilane -> Water + Uroporphyrinogen III | cytosol | 4.2.1.75 | BF03_RS04090 or (BF03_RS22770 or WP_001275861.1) | -
Uroporphyrinogen Decarboxylase (Uroporphyrinogen Iii) | 4 proton + Uroporphyrinogen III -> 4 Carbon dioxide + Coproporphyrinogen III | cytosol | 4.1.1.37 | BF03_RS02565 | -
uroporphyrinogen decarboxylase (uroporphyrinogen I) | UroporphyrinogenI + 4 proton -> 4 Carbon dioxide + Coproporphyrinogen I | cytosol | 4.1.1.37 | BF03_RS02565 | -

Genes: BF03_RS22080, BF03_RS24015, BF03_RS22320, BF03_RS04095, BF03_RS22615, BF03_RS04090, BF03_RS22770, WP_001275861.1, BF03_RS02565

Subsystem: Heme synthesis